A KEGG organism pathway
Organism: Alteromonas sp. Mac1 (Prokaryotes > Bacteria > other Gammaproteobacteria > Alteromonas)
Derived from the reference map by orthology, which does not show that the pathway is active here.

## Reaction sequence 1
(1) Choline => Betaine aldehyde. Choline + Acceptor <=> Betaine aldehyde + Reduced acceptor (R01025, EC 1.1.99.1). Catalysed by choline dehydrogenase: AV939_10935.
(2) Betaine aldehyde => Betaine. Betaine aldehyde + NAD+ + H2O <=> Betaine + NADH + 2 H+ (R02565, EC 1.2.1.8). Catalysed by betaine-aldehyde dehydrogenase: AV939_10940. Alternatively: Betaine aldehyde + NADP+ + H2O <=> Betaine + NADPH + 2 H+ (R02566, EC 1.2.1.8). Catalysed by betaine-aldehyde dehydrogenase: AV939_10940.

## Reaction sequence 2 (genes listed for only part of it)
(1) Tetrahydrofolate <=> 5,10-Methylenetetrahydrofolate. 5,10-Methylenetetrahydrofolate + Glycine + H2O <=> Tetrahydrofolate + L-Serine (R00945, EC 2.1.2.1). Catalysed by glycine hydroxymethyltransferase: glyA (AV939_00520), glyA (AV939_13105).
(2) 5,10-Methylenetetrahydrofolate <=> 5,10-Methenyltetrahydrofolate. 5,10-Methylenetetrahydrofolate + NADP+ <=> 5,10-Methenyltetrahydrofolate + NADPH (R01220, EC 1.5.1.5). Catalysed by methylenetetrahydrofolate dehydrogenase (NADP+) / methenyltetrahydrofolate cyclohydrolase: AV939_13420.
(3) 5,10-Methenyltetrahydrofolate <=> 10-Formyltetrahydrofolate. 5,10-Methenyltetrahydrofolate + H2O <=> 10-Formyltetrahydrofolate + H+ (R01655, EC 3.5.4.9). Catalysed by methylenetetrahydrofolate dehydrogenase (NADP+) / methenyltetrahydrofolate cyclohydrolase: AV939_13420.
(4) 10-Formyltetrahydrofolate <=> Tetrahydrofolate. Reaction R00943. No gene is listed for this step.

## Reaction sequence 3 (genes listed for only part of it)
(1) L-Methionine => S-Adenosyl-L-methionine. Orthophosphate + Diphosphate + S-Adenosyl-L-methionine <=> ATP + L-Methionine + H2O (R00177, EC 2.5.1.6). Catalysed by S-adenosylmethionine synthetase: AV939_04320.
(2) S-Adenosyl-L-methionine => S-Adenosyl-L-homocysteine. Reaction R04858. No gene is listed for this step.
(3) S-Adenosyl-L-homocysteine => L-Homocysteine. S-Adenosyl-L-homocysteine + H2O <=> Adenosine + L-Homocysteine (R00192, EC 3.13.2.1). Catalysed by adenosylhomocysteinase: AV939_16265.
(4) L-Serine + L-Homocysteine => L-Cystathionine. Reaction R01290. No gene is listed for this step.

## Further reactions
  5-Methyltetrahydrofolate <=> Tetrahydrofolate. 5-Methyltetrahydrofolate + L-Homocysteine <=> Tetrahydrofolate + L-Methionine (R00946, EC 2.1.1.13). Catalysed by 5-methyltetrahydrofolate--homocysteine methyltransferase: AV939_09855.
  Tetrahydrofolate <=> 5,10-Methylenetetrahydrofolate. [Protein]-S8-aminomethyldihydrolipoyllysine + Tetrahydrofolate <=> Dihydrolipoylprotein + 5,10-Methylenetetrahydrofolate + Ammonia (R04125, EC 2.1.2.10). Catalysed by glycine cleavage system T protein (aminomethyltransferase): gcvT (AV939_15010).
  5,10-Methylenetetrahydrofolate <=> Dihydrofolate. dUMP + 5,10-Methylenetetrahydrofolate <=> Dihydrofolate + dTMP (R02101, EC 2.1.1.45). Catalysed by thymidylate synthase: AV939_03190.
  Dihydrofolate <=> Tetrahydrofolate. Tetrahydrofolate + NAD+ <=> Dihydrofolate + NADH + H+ (R00936, EC 1.5.1.3). Catalysed by dihydrofolate reductase: AV939_03060.
  Dihydrofolate <=> Tetrahydrofolate. Tetrahydrofolate + NADP+ <=> Dihydrofolate + NADPH + H+ (R00939, EC 1.5.1.3). Catalysed by dihydrofolate reductase: AV939_03060.
  5,10-Methylenetetrahydrofolate => 5-Methyltetrahydrofolate. 5-Methyltetrahydrofolate + NAD+ <=> 5,10-Methylenetetrahydrofolate + NADH + H+ (R07168, EC 1.5.1.54). Catalysed by methylenetetrahydrofolate reductase (NADH): metF (AV939_17865).
  5,10-Methenyltetrahydrofolate => Folinic acid. Folinic acid <=> 5,10-Methenyltetrahydrofolate + H2O (R02300, EC 2.1.2.10). Catalysed by glycine cleavage system T protein (aminomethyltransferase): gcvT.
  Folinic acid => 5,10-Methenyltetrahydrofolate. ATP + Folinic acid + H+ <=> ADP + Orthophosphate + 5,10-Methenyltetrahydrofolate (R02301, EC 6.3.3.2). Catalysed by 5-formyltetrahydrofolate cyclo-ligase: AV939_15115.
  5,10-Methenyltetrahydrofolate => Tetrahydrofolate. 5'-Phosphoribosylglycinamide + 5,10-Methenyltetrahydrofolate + H2O <=> 5'-Phosphoribosyl-N-formylglycinamide + Tetrahydrofolate (R04326, EC 2.1.2.2). Catalysed by phosphoribosylglycinamide formyltransferase 1: purN (AV939_06050).
  10-Formyltetrahydrofolate => Tetrahydrofolate. 10-Formyltetrahydrofolate + H2O <=> Formate + Tetrahydrofolate (R00944, EC 3.5.1.10). Catalysed by formyltetrahydrofolate deformylase: AV939_00545, AV939_01895.
  10-Formyltetrahydrofolate <=> Tetrahydrofolate. 10-Formyltetrahydrofolate + 5'-Phosphoribosylglycinamide <=> Tetrahydrofolate + 5'-Phosphoribosyl-N-formylglycinamide (R04325, EC 2.1.2.2). Catalysed by phosphoribosylglycinamide formyltransferase 1: purN.
  10-Formyltetrahydrofolate <=> Tetrahydrofolate. 10-Formyltetrahydrofolate + 1-(5'-Phosphoribosyl)-5-amino-4-imidazolecarboxamide <=> Tetrahydrofolate + 1-(5'-Phosphoribosyl)-5-formamido-4-imidazolecarboxamide (R04560, EC 2.1.2.3). Catalysed by phosphoribosylaminoimidazolecarboxamide formyltransferase / IMP cyclohydrolase: purH (AV939_19210).
  Folate => Tetrahydrofolate. Tetrahydrofolate + 2 NAD+ <=> Folate + 2 NADH + 2 H+ (R00937, EC 1.5.1.3). Catalysed by dihydrofolate reductase: AV939_03060.
  Folate => Tetrahydrofolate. Tetrahydrofolate + 2 NADP+ <=> Folate + 2 NADPH + 2 H+ (R00940, EC 1.5.1.3). Catalysed by dihydrofolate reductase: AV939_03060.
  Folate <=> Dihydrofolate. Dihydrofolate + NAD+ <=> Folate + NADH + H+ (R02235, EC 1.5.1.3). Catalysed by dihydrofolate reductase: AV939_03060.
  Folate <=> Dihydrofolate. Dihydrofolate + NADP+ <=> Folate + NADPH + H+ (R02236, EC 1.5.1.3). Catalysed by dihydrofolate reductase: AV939_03060.

## Other genes on the map
  AV939_15000: glycine dehydrogenase (aminomethyl-transferring) [K00281; EC 1.4.4.2]
  AV939_15185: dihydrolipoamide dehydrogenase [K00382; EC 1.8.1.4]
  AV939_15005: glycine cleavage system protein H [K02437]

Name of this pathway: One carbon pool by folate - Alteromonas sp. Mac1
KEGG pathway ale00670
Class: Metabolism > Metabolism of cofactors and vitamins

## Modules complete in this genome
  Tetrahydrofolate biosynthesis, GTP => THF (M00126)
  Betaine biosynthesis, choline => betaine (M00555)
  Glycine cleavage system (M00621)
